Cardiolipin Biosynthesis CL(i-15:0/16:0/i-16:0/i-18:0) (SMP0236062, PW237807)

Organism: Homo sapiens
Category: Metabolite Pathway / Metabolic

Description:
Cardiolipin (CL) is an important component of the inner mitochondrial membrane where it constitutes about 20% of the total lipid composition. It is essential for the optimal function of numerous enzymes that are involved in mitochondrial energy metabolism (Wikipedia). Cardiolipin biosynthesis occurs mainly in the mitochondria, but there also exists an alternative synthesis route for CDP-diacylglycerol that takes place in the endoplasmic reticulum. This second route may supplement this pathway. All membrane-localized enzymes are coloured dark green in the image. First, dihydroxyacetone phosphate (or glycerone phosphate) from glycolysis is used by the cytosolic enzyme glycerol-3-phosphate dehydrogenase [NAD(+)] to synthesize sn-glycerol 3-phosphate. Second, the mitochondrial outer membrane enzyme glycerol-3-phosphate acyltransferase esterifies an acyl-group to the sn-1 position of sn-glycerol 3-phosphate to form 1-acyl-sn-glycerol 3-phosphate (lysophosphatidic acid or LPA). Third, the enzyme 1-acyl-sn-glycerol-3-phosphate acyltransferase converts LPA into phosphatidic acid (PA or 1,2-diacyl-sn-glycerol 3-phosphate) by esterifying an acyl-group to the sn-2 position of the glycerol backbone. PA is then transferred to the inner mitochondrial membrane to continue cardiolipin synthesis. Fourth, magnesium-dependent phosphatidate cytidylyltransferase catalyzes the conversion of PA into CDP-diacylglycerol. Fifth, CDP-diacylglycerol--glycerol-3-phosphate 3-phosphatidyltransferase synthesizes phosphatidylglycerophosphate (PGP). Sixth, phosphatidylglycerophosphatase and protein-tyrosine phosphatase dephosphorylates PGP to form phosphatidylglycerol (PG). Last, cardiolipin synthase catalyzes the synthesis of cardiolipin by transferring a phosphatidyl group from a second CDP-diacylglycerol to PG. It requires a divalent metal cation cofactor.

Reactions among these elements:
1. Dihydroxyacetone phosphate + NADH => Glycerol 3-phosphate + NAD; enzyme: Glycerol-3-phosphate dehydrogenase [NAD(+)], cytoplasmic (GPD1)
2. Isopentadecanoyl-CoA + Glycerol 3-phosphate => Coenzyme A + LysoPA(i-15:0/0:0); enzyme: Glycerol-3-phosphate acyltransferase

Proteins:
Glycerol-3-phosphate dehydrogenase [NAD(+)], cytoplasmic (GPD1, P21695); 1-Acyl-sn-glycerol-3-phosphate acyltransferase epsilon (AGPAT5, Q9NUQ2); Phosphatidate cytidylyltransferase 2 (CDS2, O95674); CDP-diacylglycerol--glycerol-3-phosphate 3-phosphatidyltransferase, mitochondrial (PGS1, Q32NB8); Phosphatidylglycerophosphatase and protein-tyrosine phosphatase 1 (PTPMT1, Q8WUK0); Cardiolipin synthase (CRLS1, Q9UJA2); Glycerol-3-phosphate acyltransferase

Genes in the diagram:
GPAM

Metabolites:
CDP-DG(i-16:0/i-18:0); Coenzyme A; Cytidine monophosphate; Cytidine triphosphate; Dihydroxyacetone phosphate; Glycerol 3-phosphate; Hydrogen Ion; Isopentadecanoyl-CoA; LysoPA(i-15:0/0:0); NAD; NADH; PA(i-15:0/16:0); PG(16:0/16:0); Phosphate; Pyrophosphate; Water

References:
PMID 16678169, PMID 21173190, PMID 22409430, PMID 16460752, PMID 24549054, PMID 7772607, PMID 14702039, PMID 17974005